De Novo Triacylglycerol Biosynthesis TG(8:0/a-17:0/17:0) (SMP0037436, PW038339)

Organism: Homo sapiens
Category: Metabolic

Summary:
A triglyceride (TG, triacylglycerol, TAG, or triacylglyceride) is an ester derived from glycerol and three fatty acids. Triglycerides are the main constituents of body fat in humans and other animals, as well as vegetable fat. They are also present in the blood to enable the bidirectional transference of adipose fat and blood glucose from the liver, and are a major component of human skin oils. (Wikipedia) De novo biosynthesis of triglycerides is also known as the phosphatidic acid pathway, and it is mainly associated with the liver and adipose tissue. All membrane-localized enzymes are coloured dark green in the image. First, dihydroxyacetone phosphate (or glycerone phosphate) from glycolysis is used by the cytosolic enzyme glycerol-3-phosphate dehydrogenase [NAD(+)] to synthesize sn-glycerol 3-phosphate. Second, the mitochondrial outer membrane enzyme glycerol-3-phosphate acyltransferase esterifies an acyl-group to the sn-1 position of sn-glycerol 3-phosphate to form 1-acyl-sn-glycerol 3-phosphate (lysophosphatidic acid or LPA). The next three steps are localized to the endoplasmic reticulum membrane. The enzyme 1-acyl-sn-glycerol-3-phosphate acyltransferase converts LPA into phosphatidic acid (1,2-diacyl-sn-glycerol 3-phosphate) by esterifying an acyl-group to the sn-2 position of the glycerol backbone. Next, magnesium-dependent phosphatidate phosphatase catalyzes the conversion of phosphatidic acid into diacylglycerol. Last, the enzyme diacylglycerol O-acyltransferase synthesizes triacylglycerol from diacylglycerol and a fatty acyl-CoA.

Reactions:
1. NADH + Dihydroxyacetone phosphate + Hydrogen Ion => NAD + Glycerol 3-phosphate; enzyme: Glycerol-3-phosphate dehydrogenase [NAD(+)], cytoplasmic (GPD1)
2. Octanoyl-CoA + Glycerol 3-phosphate => Coenzyme A + LPA(8:0/0:0); enzyme: Glycerol-3-phosphate acyltransferase 1, mitochondrial (GPAM)
3. LPA(8:0/0:0) + Anteisoheptadecanoyl-CoA => Coenzyme A + PA(8:0/a-17:0); enzyme: 1-acyl-sn-glycerol-3-phosphate acyltransferase alpha (AGPAT1)
4. PA(8:0/a-17:0) + Water => DG(8:0/a-17:0/0:0) + Phosphate; enzyme: Phosphatidate phosphatase LPIN1 (LPIN1)
5. Heptadecanoyl-CoA + DG(8:0/a-17:0/0:0) => Coenzyme A + TG(8:0/a-17:0/17:0); enzyme: Diacylglycerol O-acyltransferase 1 (DGAT1)

Linked pathways:
Glycolysis via Dihydroxyacetone phosphate

Proteins:
Glycerol-3-phosphate acyltransferase 1, mitochondrial (GPAM, Q9HCL2); Glycerol-3-phosphate dehydrogenase [NAD(+)], cytoplasmic (GPD1, P21695); 1-acyl-sn-glycerol-3-phosphate acyltransferase alpha (AGPAT1, Q99943); Diacylglycerol O-acyltransferase 1 (DGAT1, O75907); Phosphatidate phosphatase LPIN1 (LPIN1, Q14693)

Metabolites:
Anteisoheptadecanoyl-CoA; Coenzyme A; DG(8:0/a-17:0/0:0); Dihydroxyacetone phosphate; Glycerol 3-phosphate; Heptadecanoyl-CoA; Hydrogen Ion; LPA(8:0/0:0); NAD; NADH; Octanoyl-CoA; PA(8:0/a-17:0); Phosphate; TG(8:0/a-17:0/17:0); Water

References:
PMID 18238778, PMID 21873652, PMID 16214399, PMID 8944226, PMID 24549054, PMID 7772607, PMID 14702039, PMID 17974005